A KEGG organism pathway
Organism: Pasteurella multocida 36950 (Prokaryotes > Bacteria > other Gammaproteobacteria > Pasteurella)
Projected from a reference pathway through KEGG orthologs, so not all of it need apply to this organism.

## Reactions
L-Tyrosine <=> 3-(4-Hydroxyphenyl)pyruvate. L-Tyrosine + 2-Oxoglutarate <=> 3-(4-Hydroxyphenyl)pyruvate + L-Glutamate (R00734, EC 2.6.1.1, 2.6.1.9). Catalysed by aspartate aminotransferase: aspC (Pmu_06880); histidinol-phosphate aminotransferase: hisC1 (Pmu_09230), hisC2 (Pmu_21890).
Prephenate => 3-(4-Hydroxyphenyl)pyruvate. Prephenate + NAD+ <=> 3-(4-Hydroxyphenyl)pyruvate + CO2 + NADH + H+ (R01728, EC 1.3.1.12). Catalysed by chorismate mutase / prephenate dehydrogenase: tyrA (Pmu_07310).

This pathway is Novobiocin biosynthesis - Pasteurella multocida 36950.
KEGG pathway pmp00401
Class: Metabolism > Biosynthesis of other secondary metabolites
